# De Novo Triacylglycerol Biosynthesis TG(22:0/16:1(9Z)/22:1(13Z)) (SMP0019662, PW020537)

Organism: Homo sapiens
Category: Metabolic

## Description
A triglyceride (TG, triacylglycerol, TAG, or triacylglyceride) is an ester derived from glycerol and three fatty acids. Triglycerides are the main constituents of body fat in humans and other animals, as well as vegetable fat. They are also present in the blood to enable the bidirectional transference of adipose fat and blood glucose from the liver, and are a major component of human skin oils. (Wikipedia) De novo biosynthesis of triglycerides is also known as the phosphatidic acid pathway, and it is mainly associated with the liver and adipose tissue. All membrane-localized enzymes are coloured dark green in the image. First, dihydroxyacetone phosphate (or glycerone phosphate) from glycolysis is used by the cytosolic enzyme glycerol-3-phosphate dehydrogenase [NAD(+)] to synthesize sn-glycerol 3-phosphate. Second, the mitochondrial outer membrane enzyme glycerol-3-phosphate acyltransferase esterifies an acyl-group to the sn-1 position of sn-glycerol 3-phosphate to form 1-acyl-sn-glycerol 3-phosphate (lysophosphatidic acid or LPA). The next three steps are localized to the endoplasmic reticulum membrane. The enzyme 1-acyl-sn-glycerol-3-phosphate acyltransferase converts LPA into phosphatidic acid (1,2-diacyl-sn-glycerol 3-phosphate) by esterifying an acyl-group to the sn-2 position of the glycerol backbone. Next, magnesium-dependent phosphatidate phosphatase catalyzes the conversion of phosphatidic acid into diacylglycerol. Last, the enzyme diacylglycerol O-acyltransferase synthesizes triacylglycerol from diacylglycerol and a fatty acyl-CoA.

## Steps
1. NADH + Dihydroxyacetone phosphate + Hydrogen Ion => NAD + Glycerol 3-phosphate; catalysed by Glycerol-3-phosphate dehydrogenase [NAD(+)], cytoplasmic (GPD1)
2. Docosanoyl-CoA + Glycerol 3-phosphate => Coenzyme A + LPA(22:0/0:0); catalysed by Glycerol-3-phosphate acyltransferase 1, mitochondrial (GPAM)
3. Palmitoleyl-CoA + LPA(22:0/0:0) => Coenzyme A + PA(22:0/16:1(9Z)); catalysed by 1-acyl-sn-glycerol-3-phosphate acyltransferase alpha (AGPAT1)
4. Water + PA(22:0/16:1(9Z)) => DG(22:0/16:1(9Z)/0:0) + Phosphate; catalysed by Phosphatidate phosphatase LPIN1 (LPIN1)
5. DG(22:0/16:1(9Z)/0:0) + Erucoyl-CoA => Coenzyme A + TG(22:0/16:1(9Z)/22:1(13Z)); catalysed by Diacylglycerol O-acyltransferase 1 (DGAT1)

## Linked pathways
Glycolysis via Dihydroxyacetone phosphate

## Proteins
Glycerol-3-phosphate acyltransferase 1, mitochondrial (GPAM, Q9HCL2); Glycerol-3-phosphate dehydrogenase [NAD(+)], cytoplasmic (GPD1, P21695); 1-acyl-sn-glycerol-3-phosphate acyltransferase alpha (AGPAT1, Q99943); Diacylglycerol O-acyltransferase 1 (DGAT1, O75907); Phosphatidate phosphatase LPIN1 (LPIN1, Q14693)

## Metabolites
Coenzyme A; DG(22:0/16:1(9Z)/0:0); Dihydroxyacetone phosphate; Docosanoyl-CoA; Erucoyl-CoA; Glycerol 3-phosphate; Hydrogen Ion; LPA(22:0/0:0); NAD; NADH; PA(22:0/16:1(9Z)); Palmitoleyl-CoA; Phosphate; TG(22:0/16:1(9Z)/22:1(13Z)); Water

## References
PMID 18238778, PMID 21873652, PMID 16214399, PMID 8944226, PMID 24549054, PMID 7772607, PMID 14702039, PMID 17974005